Cardiolipin Biosynthesis CL(18:4(6Z,9Z,12Z,15Z)/18:4(6Z,9Z,12Z,15Z)/16:1(9Z)/14:0) (SMP0220050)

Organism: Homo sapiens
Category: Metabolite Pathway / Metabolic

Summary:
Cardiolipin (CL) is an important component of the inner mitochondrial membrane where it constitutes about 20% of the total lipid composition. It is essential for the optimal function of numerous enzymes that are involved in mitochondrial energy metabolism (Wikipedia). Cardiolipin biosynthesis occurs mainly in the mitochondria, but there also exists an alternative synthesis route for CDP-diacylglycerol that takes place in the endoplasmic reticulum. This second route may supplement this pathway. All membrane-localized enzymes are coloured dark green in the image. First, dihydroxyacetone phosphate (or glycerone phosphate) from glycolysis is used by the cytosolic enzyme glycerol-3-phosphate dehydrogenase [NAD(+)] to synthesize sn-glycerol 3-phosphate. Second, the mitochondrial outer membrane enzyme glycerol-3-phosphate acyltransferase esterifies an acyl-group to the sn-1 position of sn-glycerol 3-phosphate to form 1-acyl-sn-glycerol 3-phosphate (lysophosphatidic acid or LPA). Third, the enzyme 1-acyl-sn-glycerol-3-phosphate acyltransferase converts LPA into phosphatidic acid (PA or 1,2-diacyl-sn-glycerol 3-phosphate) by esterifying an acyl-group to the sn-2 position of the glycerol backbone. PA is then transferred to the inner mitochondrial membrane to continue cardiolipin synthesis. Fourth, magnesium-dependent phosphatidate cytidylyltransferase catalyzes the conversion of PA into CDP-diacylglycerol. Fifth, CDP-diacylglycerol--glycerol-3-phosphate 3-phosphatidyltransferase synthesizes phosphatidylglycerophosphate (PGP). Sixth, phosphatidylglycerophosphatase and protein-tyrosine phosphatase dephosphorylates PGP to form phosphatidylglycerol (PG). Last, cardiolipin synthase catalyzes the synthesis of cardiolipin by transferring a phosphatidyl group from a second CDP-diacylglycerol to PG. It requires a divalent metal cation cofactor.

Proteins:
Glycerol-3-phosphate dehydrogenase [NAD(+)], cytoplasmic (GPD1, P21695); 1-Acyl-sn-glycerol-3-phosphate acyltransferase epsilon (AGPAT5, Q9NUQ2); Phosphatidate cytidylyltransferase 2 (CDS2, O95674); CDP-diacylglycerol--glycerol-3-phosphate 3-phosphatidyltransferase, mitochondrial (PGS1, Q32NB8); Phosphatidylglycerophosphatase and protein-tyrosine phosphatase 1 (PTPMT1, Q8WUK0); Cardiolipin synthase (CRLS1, Q9UJA2); Glycerol-3-phosphate acyltransferase

Genes in the diagram:
GPAM

Metabolites:
CDP-DG(16:1(9Z)/14:0); Coenzyme A; Cytidine monophosphate; Cytidine triphosphate; Dihydroxyacetone phosphate; Glycerol 3-phosphate; Hydrogen Ion; LysoPA(18:4(6Z,9Z,12Z,15Z)/0:0); NAD; NADH; PA(18:4(6Z,9Z,12Z,15Z)/18:4(6Z,9Z,12Z,15Z)); PG(16:0/16:0); Phosphate; Pyrophosphate; Stearidonoyl-CoA; Water

Reactions among these elements:
1. Dihydroxyacetone phosphate + NADH => Glycerol 3-phosphate + NAD; enzyme: Glycerol-3-phosphate dehydrogenase [NAD(+)], cytoplasmic (GPD1)
2. Stearidonoyl-CoA + Glycerol 3-phosphate => Coenzyme A + LysoPA(18:4(6Z,9Z,12Z,15Z)/0:0); enzyme: Glycerol-3-phosphate acyltransferase (GPAM)
3. LysoPA(18:4(6Z,9Z,12Z,15Z)/0:0) + Stearidonoyl-CoA => Coenzyme A + PA(18:4(6Z,9Z,12Z,15Z)/18:4(6Z,9Z,12Z,15Z)); enzyme: 1-Acyl-sn-glycerol-3-phosphate acyltransferase epsilon

References:
PMID 16678169, PMID 21173190, PMID 22409430, PMID 18238778, PMID 16460752, PMID 24549054, PMID 7772607, PMID 14702039, PMID 17974005